One subsystem of 16bestgem Phaeodactylum tricornutum, a genome-scale metabolic model of Phaeodactylum tricornutum: 6 reactions and 11 genes.

1. L-Aspartate-4-semialdehyde:NADP+ oxidoreductase (phosphorylating)
   L-aspartate 4-semialdehyde + phosphate + NADP+ <=> L-aspartyl-4-phosphate + NADPH + H+  (cytosol)
   Genes: PHATRDRAFT_10757

2. ATP:L-aspartate 4-phosphotransferase
   L-aspartate + ATP => L-aspartyl-4-phosphate + ADP  (cytosol)
   Genes: (PHATRDRAFT_45698) or (PHATRDRAFT_22113) or (PHATRDRAFT_47956) or (PHATRDRAFT_26813 and PHATRDRAFT_48694)

3. LL-2,6-Diaminoheptanedioate 2-epimerase
   L,L-diaminopimelate <=> meso-diaminopimelate  (cytosol)
   Genes: PHATRDRAFT_34582

4. diaminopimelate decarboxylase
   meso-diaminopimelate + H+ => L-lysine + CO2  (cytosol)
   Genes: PHATRDRAFT_21592

5. L-Aspartate-4-semialdehyde hydro-lyase (adding pyruvate and
   pyruvate + L-aspartate 4-semialdehyde => (2S,4S)-4-hydroxy-2,3,4,5-tetrahydrodipicolinate + H2O + H+  (cytosol)
   Genes: (PHATRDRAFT_11151) or (PHATRDRAFT_19659)

6. RXN-14014
   (2S,4S)-4-hydroxy-2,3,4,5-tetrahydrodipicolinate + NAD(P)H + H+ => (S)-2,3,4,5-tetrahydrodipicolinate + NAD(P)+ + H2O  (cytosol)
   Genes: PHATRDRAFT_4025

Genes: PHATRDRAFT_10757, PHATRDRAFT_45698, PHATRDRAFT_22113, PHATRDRAFT_47956, PHATRDRAFT_26813, PHATRDRAFT_48694, PHATRDRAFT_21592, PHATRDRAFT_34582, PHATRDRAFT_11151, PHATRDRAFT_19659, PHATRDRAFT_4025

Subsystem: L-lysine biosynthesis II